Biosynthesis of secondary metabolites - Micrococcus sp. KBS0714 (part 2 of 2)
KEGG pathway mick01110
Organism: Micrococcus sp. KBS0714 (Prokaryotes > Bacteria > Actinomycetota > Micrococcus)
Genes are placed on KEGG's reference pathway by orthology. The organism may not use every step.

Further reactions:
* Acetyl-CoA <=> Malonyl-CoA. ATP + Acetyl-CoA + HCO3- <=> ADP + Orthophosphate + Malonyl-CoA (R00742, EC 6.4.1.2). Catalysed by acetyl-CoA/propionyl-CoA/long-chain acyl-CoA carboxylase, biotin carboxylase, biotin carboxyl carrier protein: B1A86_00002700, B1A86_00009545.
* Acetaldehyde <=> Acetate. Acetaldehyde + NAD+ + H2O <=> Acetate + NADH + H+ (R00710, EC 1.2.1.3). Catalysed by aldehyde dehydrogenase (NAD+): B1A86_00000265, B1A86_00010165.
* Acetate <=> Acetyl-CoA. ATP + Acetate + CoA <=> AMP + Diphosphate + Acetyl-CoA (R00235, EC 6.2.1.1). Catalysed by acetyl-CoA synthetase: acs (B1A86_00001000), B1A86_00001235, acs (B1A86_00009130), B1A86_00010115.
* Propanoyl-CoA + Acetyl-CoA <=> 2-Methylacetoacetyl-CoA. Propanoyl-CoA + Acetyl-CoA <=> CoA + 2-Methylacetoacetyl-CoA (R00927, EC 2.3.1.16). Catalysed by acetyl-CoA acyltransferase: B1A86_00008935.
* Acetaldehyde <=> Acetate. Acetaldehyde + NADP+ + H2O <=> Acetate + NADPH + H+ (R00711, EC 1.2.1.-). Catalysed by aldehyde dehydrogenase: B1A86_00010605.
* Malonyl-CoA <=> Dodecanoyl-[acyl-carrier protein]. Malonyl-CoA + Acetyl-CoA <=> Dodecanoyl-[acyl-carrier protein] (R11671). Catalysed by 3-oxoacyl-[acyl-carrier protein] reductase: B1A86_00005720, B1A86_00005795; [acyl-carrier-protein] S-malonyltransferase: B1A86_00004595.
* L-Aspartate <=> Oxaloacetate. L-Aspartate + 2-Oxoglutarate <=> Oxaloacetate + L-Glutamate (R00355, EC 2.6.1.1). Catalysed by aspartate aminotransferase: B1A86_00008655.
* Pyruvate <=> Phosphoenolpyruvate. ATP + Pyruvate <=> ADP + Phosphoenolpyruvate (R00200, EC 2.7.1.40). Catalysed by pyruvate kinase: pyk (B1A86_00005440), B1A86_00007685.
* Pyruvate <=> Acetyl-CoA. Pyruvate + CoA + NAD+ <=> Acetyl-CoA + CO2 + NADH + H+ (R00209, EC 1.2.1.104). Catalysed by pyruvate dehydrogenase E1 component: aceE (B1A86_00004605); dihydrolipoyl dehydrogenase: lpdA; pyruvate dehydrogenase E2 component (dihydrolipoyllysine-residue acetyltransferase): sucB (B1A86_00006620).
* Oxaloacetate <=> Phosphoenolpyruvate. GTP + Oxaloacetate <=> GDP + Phosphoenolpyruvate + CO2 (R00431, EC 4.1.1.32). Catalysed by phosphoenolpyruvate carboxykinase (GTP): B1A86_00001460.
* Oxaloacetate <=> Phosphoenolpyruvate. ITP + Oxaloacetate <=> IDP + Phosphoenolpyruvate + CO2 (R00726, EC 4.1.1.32). Catalysed by phosphoenolpyruvate carboxykinase (GTP): B1A86_00001460.
* L-Tyrosine <=> 3-(4-Hydroxyphenyl)pyruvate. L-Tyrosine + 2-Oxoglutarate <=> 3-(4-Hydroxyphenyl)pyruvate + L-Glutamate (R00734, EC 2.6.1.1, 2.6.1.9). Catalysed by aspartate aminotransferase: B1A86_00008655; histidinol-phosphate aminotransferase: B1A86_00003595, B1A86_00009975.
* Isopentenyl diphosphate + Geranyl diphosphate <=> 2-cis,6-trans-Farnesyl diphosphate. Geranyl diphosphate + Isopentenyl diphosphate <=> 2-cis,6-trans-Farnesyl diphosphate + Diphosphate (R08528, EC 2.5.1.68). Catalysed by short-chain Z-isoprenyl diphosphate synthase: B1A86_00002320.
* Dimethylallyl diphosphate <=> tRNA containing 6-isopentenyladenosine. Dimethylallyl diphosphate + tRNA adenine <=> Diphosphate + tRNA containing 6-isopentenyladenosine (R01122, EC 2.5.1.75). Catalysed by tRNA dimethylallyltransferase: miaA (B1A86_00003535).
* Dimethylallyl diphosphate <=> 1-Hydroxy-2-methyl-2-butenyl 4-diphosphate. Dimethylallyl diphosphate + 2 Oxidized ferredoxin + H2O <=> 1-Hydroxy-2-methyl-2-butenyl 4-diphosphate + 2 Reduced ferredoxin + 2 H+ (R08210, EC 1.17.7.4). Catalysed by 4-hydroxy-3-methylbut-2-en-1-yl diphosphate reductase: B1A86_00008140.
* L-Valine <=> 3-Methyl-2-oxobutanoic acid. L-Valine + Pyruvate <=> 3-Methyl-2-oxobutanoic acid + L-Alanine (R01215, EC 2.6.1.66). Catalysed by alanine-synthesizing transaminase: B1A86_00008170.
* 2-Oxoglutarate <=> Succinyl-CoA. 2-Oxoglutarate + CoA + NAD+ <=> Succinyl-CoA + CO2 + NADH + H+ (R08549, EC 1.2.1.105). Catalysed by dihydrolipoyl dehydrogenase: lpdA; multifunctional 2-oxoglutarate metabolism enzyme: B1A86_00003775.
* L-Glutamate <=> 2-Oxoglutarate. 2 L-Glutamate + NADP+ <=> L-Glutamine + 2-Oxoglutarate + NADPH + H+ (R00114, EC 1.4.1.13). Catalysed by glutamate synthase (NADPH) large chain: gltB (B1A86_00005430); glutamate synthase (NADPH) small chain: B1A86_00005435.
* L-Glutamate <=> L-Glutamyl 5-phosphate. ATP + L-Glutamate <=> ADP + L-Glutamyl 5-phosphate (R00239, EC 2.7.2.11). Catalysed by glutamate 5-kinase: B1A86_00005010.
* L-Glutamate <=> N-Acetyl-L-glutamate. Acetyl-CoA + L-Glutamate <=> CoA + N-Acetyl-L-glutamate (R00259, EC 2.3.1.1). Catalysed by amino-acid N-acetyltransferase: B1A86_00000505; glutamate N-acetyltransferase / amino-acid N-acetyltransferase: argJ (B1A86_00007170).
* N-Acetyl-L-glutamate <=> N-Acetyl-L-glutamate 5-phosphate. ATP + N-Acetyl-L-glutamate <=> ADP + N-Acetyl-L-glutamate 5-phosphate (R02649, EC 2.7.2.8). Catalysed by acetylglutamate kinase: argB (B1A86_00007165).
* Uroporphyrinogen I <=> Coproporphyrinogen I. Uroporphyrinogen I <=> Coproporphyrinogen I + 4 CO2 (R04972, EC 4.1.1.37). Catalysed by uroporphyrinogen decarboxylase: hemE.
* Coproporphyrinogen III <=> Coproporphyrin III. Coproporphyrinogen III + 3 Oxygen <=> Coproporphyrin III + 3 Hydrogen peroxide (R04178, EC 1.3.3.15). Catalysed by protoporphyrinogen/coproporphyrinogen III oxidase: B1A86_00007640.
* Heme <=> Heme O. Heme + H2O + trans,trans-Farnesyl diphosphate <=> Heme O + Diphosphate (R07411, EC 2.5.1.141). Catalysed by heme o synthase: B1A86_00005650.
* Heme O <=> Heme A. Heme O + H2O + 2 Acceptor <=> Heme A + 2 Reduced acceptor (R07412, EC 1.17.99.9). Catalysed by heme a synthase: B1A86_00005655.
* 3-Phospho-D-glycerate <=> 3-Phospho-D-glyceroyl phosphate. ATP + 3-Phospho-D-glycerate <=> ADP + 3-Phospho-D-glyceroyl phosphate (R01512, EC 2.7.2.3). Catalysed by phosphoglycerate kinase: B1A86_00005610.
* 3-Phospho-D-glycerate <=> 3-Phosphonooxypyruvate. 3-Phospho-D-glycerate + NAD+ <=> 3-Phosphonooxypyruvate + NADH + H+ (R01513, EC 1.1.1.95). Catalysed by D-3-phosphoglycerate dehydrogenase / 2-oxoglutarate reductase: B1A86_00004165.
* L-Serine <=> Pyruvate. L-Serine <=> Pyruvate + Ammonia (R00220, EC 4.3.1.17, 4.3.1.19). Catalysed by L-serine dehydratase: B1A86_00001170; threonine dehydratase: B1A86_00002285.
* L-Serine <=> O-Phospho-L-serine. O-Phospho-L-serine + H2O <=> L-Serine + Orthophosphate (R00582, EC 3.1.3.3). Catalysed by phosphoserine phosphatase: serB (B1A86_00005730); phosphoserine phosphatase: B1A86_00005035.
* O-Phospho-L-serine <=> 3-Phosphonooxypyruvate. O-Phospho-L-serine + 2-Oxoglutarate <=> 3-Phosphonooxypyruvate + L-Glutamate (R04173, EC 2.6.1.52). Catalysed by phosphoserine aminotransferase: B1A86_00001800.
* L-Serine <=> L-Cysteine. L-Serine + Hydrogen sulfide <=> L-Cysteine + H2O (R00891, EC 4.2.1.22). Catalysed by cystathionine beta-synthase: B1A86_00008785.
* L-Serine <=> L-Cystathionine. L-Serine + L-Homocysteine <=> L-Cystathionine + H2O (R01290, EC 4.2.1.22). Catalysed by cystathionine beta-synthase: B1A86_00008785.
* L-Cystathionine <=> L-Cysteine. L-Cystathionine + H2O <=> L-Cysteine + Ammonia + 2-Oxobutanoate (R01001, EC 4.4.1.1). Catalysed by cystathionine gamma-lyase: B1A86_00011155.
* 2-(2'-Methylthio)ethylmalic acid <=> 3-(2'-Methylthio)ethylmalic acid (R08620, EC 4.2.1.170). Catalysed by 3-isopropylmalate/(R)-2-methylmalate dehydratase large subunit: leuC.
* 2-Oxo-5-methylthiopentanoic acid <=> Homomethionine. 2-Oxo-5-methylthiopentanoic acid + L-Amino acid <=> Homomethionine + 2-Oxo acid (R08622, EC 2.6.1.-). Catalysed by branched-chain amino acid aminotransferase: B1A86_00004230.
* L-Homocysteine <=> L-Methionine. 5-Methyltetrahydropteroyltri-L-glutamate + L-Homocysteine <=> Tetrahydropteroyltri-L-glutamate + L-Methionine (R04405, EC 2.1.1.14). Catalysed by 5-methyltetrahydropteroyltriglutamate--homocysteine methyltransferase: B1A86_00010375.
* D-Glycerate <=> 2-Phospho-D-glycerate. D-Glycerate + ATP <=> 2-Phospho-D-glycerate + ADP (R08572, EC 2.7.1.165). Catalysed by glycerate 2-kinase: B1A86_00008065.
* 2-Phospho-D-glycerate <=> Phosphoenolpyruvate. 2-Phospho-D-glycerate <=> Phosphoenolpyruvate + H2O (R00658, EC 4.2.1.11). Catalysed by enolase 1/2/3: B1A86_00002230.
* 2-Phospho-D-glycerate <=> 3-Phospho-D-glycerate (R01518, EC 5.4.2.11). Catalysed by 2,3-bisphosphoglycerate-dependent phosphoglycerate mutase: B1A86_00001570.
* Ammonia <=> L-Glutamine. L-Glutamine + H2O <=> L-Glutamate + Ammonia (R00256, EC 3.5.1.2, 6.3.5.5). Catalysed by glutaminase: B1A86_00002020, glsA (B1A86_00003205), glsA (B1A86_00010875); carbamoyl-phosphate synthase large subunit: carB; carbamoyl-phosphate synthase small subunit: carA; phosphoribosylformylglycinamidine synthase subunit PurQ / glutaminase: purQ (B1A86_00001050).
* L-Proline <=> (S)-1-Pyrroline-5-carboxylate. L-Proline + NAD+ <=> (S)-1-Pyrroline-5-carboxylate + NADH + H+ (R01248, EC 1.5.1.2). Catalysed by pyrroline-5-carboxylate reductase: proC (B1A86_00009050).
* L-Proline <=> (S)-1-Pyrroline-5-carboxylate. L-Proline + NADP+ <=> (S)-1-Pyrroline-5-carboxylate + NADPH + H+ (R01251, EC 1.5.1.2). Catalysed by pyrroline-5-carboxylate reductase: proC.
* L-Proline <=> (S)-1-Pyrroline-5-carboxylate. L-Proline + Quinone <=> (S)-1-Pyrroline-5-carboxylate + Hydroquinone (R01253, EC 1.5.5.2). Catalysed by RHH-type transcriptional regulator, proline utilization regulon repressor / proline dehydrogenase / delta 1-pyrroline-5-carboxylate dehydrogenase: B1A86_00009625.
* ATP + Glycerol <=> ADP + sn-Glycerol 3-phosphate (R00847, EC 2.7.1.30). Catalysed by glycerol kinase: glpK (B1A86_00011315).
* Links sn-Glycerol 3-phosphate and Glycerol. sn-Glycerol 3-phosphate + H2O <=> Glycerol + Orthophosphate (R00841, EC 3.1.3.21). Catalysed by glycerol-1-phosphatase: B1A86_00007100.
* Links D-Glyceraldehyde and D-Glycerate. D-Glyceraldehyde + NAD+ + H2O <=> D-Glycerate + NADH + H+ (R01752, EC 1.2.1.3). Catalysed by aldehyde dehydrogenase (NAD+): B1A86_00000265, B1A86_00010165.
* Phosphatidate <=> CDP-diacylglycerol. CTP + Phosphatidate <=> Diphosphate + CDP-diacylglycerol (R01799, EC 2.7.7.41). Catalysed by phosphatidate cytidylyltransferase: B1A86_00003280.
* Phosphatidate <=> 1-Acyl-sn-glycerol 3-phosphate. Phosphatidate + CoA <=> 1-Acyl-sn-glycerol 3-phosphate + Acyl-CoA (R02241, EC 2.3.1.51). Catalysed by 1-acyl-sn-glycerol-3-phosphate acyltransferase: B1A86_00005575, B1A86_00006845.
* 1,2-Diacyl-sn-glycerol <=> Phosphatidate. ATP + 1,2-Diacyl-sn-glycerol <=> ADP + Phosphatidate (R02240, EC 2.7.1.107). Catalysed by diacylglycerol kinase (ATP): B1A86_00000310.
* ADP <=> ATP. ATP + NDP <=> ADP + Nucleoside triphosphate (R00331, EC 2.7.4.6). Catalysed by nucleoside-diphosphate kinase: B1A86_00004980.
* L-Glutamate 5-semialdehyde <=> L-Glutamyl 5-phosphate. L-Glutamate 5-semialdehyde + Orthophosphate + NADP+ <=> L-Glutamyl 5-phosphate + NADPH + H+ (R03313, EC 1.2.1.41). Catalysed by glutamate-5-semialdehyde dehydrogenase: B1A86_00005015.
* N-Acetyl-L-glutamate 5-semialdehyde <=> N-Acetyl-L-glutamate 5-phosphate. N-Acetyl-L-glutamate 5-semialdehyde + Orthophosphate + NADP+ <=> N-Acetyl-L-glutamate 5-phosphate + NADPH + H+ (R03443, EC 1.2.1.38). Catalysed by N-acetyl-gamma-glutamyl-phosphate reductase: B1A86_00007175.
* sn-Glycerol 3-phosphate <=> Glycerone phosphate. sn-Glycerol 3-phosphate + NAD+ <=> Glycerone phosphate + NADH + H+ (R00842, EC 1.1.1.94). Catalysed by glycerol-3-phosphate dehydrogenase (NAD(P)+): B1A86_00004320.
* sn-Glycerol 3-phosphate <=> Glycerone phosphate. sn-Glycerol 3-phosphate + NADP+ <=> Glycerone phosphate + NADPH + H+ (R00844, EC 1.1.1.94). Catalysed by glycerol-3-phosphate dehydrogenase (NAD(P)+): B1A86_00004320.
* sn-Glycerol 3-phosphate <=> Glycerone phosphate. sn-Glycerol 3-phosphate + FAD <=> Glycerone phosphate + FADH2 (R00848, EC 1.1.5.3). Catalysed by glycerol-3-phosphate dehydrogenase: B1A86_00011305.
* D-Ribulose 5-phosphate <=> D-Xylulose 5-phosphate (R01529, EC 5.1.3.1). Catalysed by ribulose-phosphate 3-epimerase: rpe (B1A86_00005295).
* 2-Polyprenyl-6-methoxy-1,4-benzoquinone <=> 2-Polyprenyl-3-methyl-6-methoxy-1,4-benzoquinone. 2-Polyprenyl-6-methoxy-1,4-benzoquinone + S-Adenosyl-L-methionine <=> 2-Polyprenyl-3-methyl-6-methoxy-1,4-benzoquinone + S-Adenosyl-L-homocysteine (R08774). Catalysed by demethylmenaquinone methyltransferase / 2-methoxy-6-polyprenyl-1,4-benzoquinol methylase: B1A86_00010835.
* D-Fructose 6-phosphate <=> D-Fructose 1,6-bisphosphate. ATP + D-Fructose 6-phosphate <=> ADP + D-Fructose 1,6-bisphosphate (R00756, EC 2.7.1.11). Catalysed by ATP-dependent phosphofructokinase / diphosphate-dependent phosphofructokinase: B1A86_00008675.
* D-Fructose 1,6-bisphosphate <=> Glycerone phosphate + D-Glyceraldehyde 3-phosphate (R01068, EC 4.1.2.13). Catalysed by fructose-bisphosphate aldolase, class I: B1A86_00003175; fructose-bisphosphate aldolase, class II: fbaA (B1A86_00000725).
* D-Glyceraldehyde 3-phosphate <=> Glycerone phosphate (R01015, EC 5.3.1.1). Catalysed by triosephosphate isomerase (TIM): B1A86_00005615.
* D-Glyceraldehyde 3-phosphate <=> 3-Phospho-D-glyceroyl phosphate. D-Glyceraldehyde 3-phosphate + Orthophosphate + NAD+ <=> 3-Phospho-D-glyceroyl phosphate + NADH + H+ (R01061, EC 1.2.1.12, 1.2.1.59). Catalysed by glyceraldehyde 3-phosphate dehydrogenase (phosphorylating): B1A86_00004700, gap (B1A86_00005605); glyceraldehyde-3-phosphate dehydrogenase (NAD(P)+) (phosphorylating): B1A86_00003170.
* D-Glyceraldehyde 3-phosphate <=> 3-Phospho-D-glyceroyl phosphate. D-Glyceraldehyde 3-phosphate + Orthophosphate + NADP+ <=> 3-Phospho-D-glyceroyl phosphate + NADPH + H+ (R01063, EC 1.2.1.59). Catalysed by glyceraldehyde-3-phosphate dehydrogenase (NAD(P)+) (phosphorylating): B1A86_00003170.
* D-Glyceraldehyde 3-phosphate + D-Fructose 6-phosphate <=> D-Erythrose 4-phosphate + D-Xylulose 5-phosphate. D-Fructose 6-phosphate + D-Glyceraldehyde 3-phosphate <=> D-Erythrose 4-phosphate + D-Xylulose 5-phosphate (R01067, EC 2.2.1.1). Catalysed by transketolase: B1A86_00005645.
* D-Glyceraldehyde 3-phosphate + Sedoheptulose 7-phosphate <=> D-Xylulose 5-phosphate + D-Ribose 5-phosphate. Sedoheptulose 7-phosphate + D-Glyceraldehyde 3-phosphate <=> D-Ribose 5-phosphate + D-Xylulose 5-phosphate (R01641, EC 2.2.1.1). Catalysed by transketolase: B1A86_00005645.
* D-Ribose 5-phosphate <=> 5-Phospho-alpha-D-ribose 1-diphosphate. ATP + D-Ribose 5-phosphate <=> AMP + 5-Phospho-alpha-D-ribose 1-diphosphate (R01049, EC 2.7.6.1). Catalysed by ribose-phosphate pyrophosphokinase: B1A86_00002490.
* D-Ribose 5-phosphate <=> D-Ribulose 5-phosphate (R01056, EC 5.3.1.6). Catalysed by ribose 5-phosphate isomerase B: B1A86_00004850.
* D-Glyceraldehyde 3-phosphate + Sedoheptulose 7-phosphate <=> D-Erythrose 4-phosphate + D-Fructose 6-phosphate. Sedoheptulose 7-phosphate + D-Glyceraldehyde 3-phosphate <=> D-Erythrose 4-phosphate + D-Fructose 6-phosphate (R08575, EC 2.2.1.2). Catalysed by transaldolase: tal (B1A86_00005640).
* D-Fructose 6-phosphate <=> D-Fructose 1,6-bisphosphate. D-Fructose 1,6-bisphosphate + H2O <=> D-Fructose 6-phosphate + Orthophosphate (R00762, EC 3.1.3.11). Catalysed by fructose-1,6-bisphosphatase II: glpX (B1A86_00002355).
* D-Fructose 6-phosphate <=> D-Fructose 1,6-bisphosphate. Diphosphate + D-Fructose 6-phosphate <=> Orthophosphate + D-Fructose 1,6-bisphosphate (R00764, EC 2.7.1.90). Catalysed by ATP-dependent phosphofructokinase / diphosphate-dependent phosphofructokinase: B1A86_00008675.
* L-2-Aminoadipate <=> 2-Oxoadipate. L-2-Aminoadipate + 2-Oxoglutarate <=> 2-Oxoadipate + L-Glutamate (R01939, EC 2.6.1.39). Catalysed by 2-aminoadipate transaminase: B1A86_00009905.
* 2-Oxoadipate <=> Glutaryl-CoA. 2-Oxoadipate + CoA + NAD+ <=> Glutaryl-CoA + CO2 + NADH + H+ (R01933, EC 1.2.1.-). Catalysed by dihydrolipoyl dehydrogenase: lpdA.
* Glutaryl-CoA <=> Crotonoyl-CoA. Glutaryl-CoA + Electron-transferring flavoprotein <=> Crotonoyl-CoA + Reduced electron-transferring flavoprotein + CO2 (R02488, EC 1.3.8.6). Catalysed by glutaryl-CoA dehydrogenase: B1A86_00001240, B1A86_00001320, B1A86_00009690, B1A86_00010190, B1A86_00011385.
* Indole <=> L-Tryptophan. L-Serine + Indole <=> L-Tryptophan + H2O (R00674, EC 4.2.1.20). Catalysed by tryptophan synthase alpha chain: B1A86_00005420; tryptophan synthase beta chain: trpB.
* meso-2,6-Diaminoheptanedioate <=> L-2-Amino-6-oxoheptanedioate. meso-2,6-Diaminoheptanedioate + NADP+ + H2O <=> L-2-Amino-6-oxoheptanedioate + Ammonia + NADPH + H+ (R02755, EC 1.4.1.16). Catalysed by diaminopimelate dehydrogenase: B1A86_00009455.
* Agmatine <=> N-Carbamoylputrescine. Agmatine + H2O <=> N-Carbamoylputrescine + Ammonia (R01416, EC 3.5.3.12). Catalysed by agmatine deiminase: B1A86_00009630.
* Propanoyl-CoA <=> (S)-Methylmalonyl-CoA. ATP + Propanoyl-CoA + HCO3- <=> ADP + Orthophosphate + (S)-Methylmalonyl-CoA (R01859, EC 6.4.1.3). Catalysed by acetyl-CoA/propionyl-CoA/long-chain acyl-CoA carboxylase, biotin carboxylase, biotin carboxyl carrier protein: B1A86_00002700, B1A86_00009545; propionyl-CoA/long-chain acyl-CoA carboxylase carboxyl transferase subunit: B1A86_00002720.
* Prephenate <=> 3-(4-Hydroxyphenyl)pyruvate. Prephenate + NAD+ <=> 3-(4-Hydroxyphenyl)pyruvate + CO2 + NADH + H+ (R01728, EC 1.3.1.12). Catalysed by prephenate dehydrogenase: B1A86_00007015.
* Isocitrate <=> Oxalosuccinate. Isocitrate + NADP+ <=> Oxalosuccinate + NADPH + H+ (R01899, EC 1.1.1.42). Catalysed by isocitrate dehydrogenase: B1A86_00002005.
* Oxalosuccinate <=> 2-Oxoglutarate. Oxalosuccinate <=> 2-Oxoglutarate + CO2 (R00268, EC 1.1.1.42). Catalysed by isocitrate dehydrogenase: B1A86_00002005.
* (S)-Malate <=> Oxaloacetate. (S)-Malate + Quinone <=> Oxaloacetate + Hydroquinone (R00361, EC 1.1.5.4). Catalysed by malate dehydrogenase (quinone): B1A86_00004105.
* (S)-Malate <=> Fumarate. (S)-Malate <=> Fumarate + H2O (R01082, EC 4.2.1.2). Catalysed by fumarate hydratase, class II: B1A86_00002340.
* D-Glucose 1-phosphate <=> alpha-D-Glucose 6-phosphate (R00959, EC 5.4.2.2). Catalysed by phosphoglucomutase: B1A86_00000270.
* alpha-D-Glucose 6-phosphate <=> beta-D-Glucose 6-phosphate (R02739, EC 5.3.1.9). Catalysed by glucose-6-phosphate isomerase: B1A86_00005635.
* beta-D-Glucose 6-phosphate <=> D-Glucono-1,5-lactone 6-phosphate. beta-D-Glucose 6-phosphate + NADP+ <=> D-Glucono-1,5-lactone 6-phosphate + NADPH + H+ (R02736, EC 1.1.1.363, 1.1.1.49). Catalysed by glucose-6-phosphate 1-dehydrogenase: B1A86_00005630.
* 6-Phospho-D-gluconate <=> D-Ribulose 5-phosphate. 6-Phospho-D-gluconate + NADP+ <=> D-Ribulose 5-phosphate + CO2 + NADPH + H+ (R01528, EC 1.1.1.44). Catalysed by 6-phosphogluconate dehydrogenase: gndA (B1A86_00004650).
* 6-Phospho-D-gluconate <=> D-Ribulose 5-phosphate. 6-Phospho-D-gluconate + NAD+ <=> D-Ribulose 5-phosphate + CO2 + NADH + H+ (R10221, EC 1.1.1.343). Catalysed by 6-phosphogluconate dehydrogenase: gndA.
* beta-D-Glucose 6-phosphate <=> D-Glucono-1,5-lactone 6-phosphate. beta-D-Glucose 6-phosphate + NAD+ <=> D-Glucono-1,5-lactone 6-phosphate + NADH + H+ (R10907, EC 1.1.1.363). Catalysed by glucose-6-phosphate 1-dehydrogenase: B1A86_00005630.
* alpha-D-Glucose 6-phosphate <=> beta-D-Fructose 6-phosphate (R02740, EC 5.3.1.9). Catalysed by glucose-6-phosphate isomerase: B1A86_00005635.
* alpha-D-Glucose 6-phosphate <=> D-Fructose 6-phosphate (R13199, EC 5.3.1.9). Catalysed by glucose-6-phosphate isomerase: B1A86_00005635.
* D-Glucose 1-phosphate <=> D-Glucose 6-phosphate (R08639, EC 5.4.2.2). Catalysed by phosphoglucomutase: B1A86_00000270.
* D-Glucose 6-phosphate <=> D-Fructose 6-phosphate (R00771, EC 5.3.1.9). Catalysed by glucose-6-phosphate isomerase: B1A86_00005635.
* D-Glucose 6-phosphate <=> 1D-myo-Inositol 3-phosphate (R07324, EC 5.5.1.4). Catalysed by myo-inositol-1-phosphate synthase: B1A86_00011445.
* 1D-myo-Inositol 3-phosphate <=> myo-Inositol. 1D-myo-Inositol 3-phosphate + H2O <=> myo-Inositol + Orthophosphate (R01187, EC 3.1.3.25). Catalysed by myo-inositol-1(or 4)-monophosphatase: B1A86_00001930, B1A86_00002750.
* Starch <=> D-Glucose 1-phosphate. Starch + Orthophosphate <=> Amylose + D-Glucose 1-phosphate (R02111, EC 2.4.1.1). Catalysed by 4-alpha-glucanotransferase: malQ (B1A86_00005805).
* L-Homoserine <=> O-Succinyl-L-homoserine. Succinyl-CoA + L-Homoserine <=> CoA + O-Succinyl-L-homoserine (R01777, EC 2.3.1.46). Catalysed by homoserine O-acetyltransferase/O-succinyltransferase: B1A86_00002800.
* O-Succinyl-L-homoserine <=> Succinate + L-Cystathionine. O-Succinyl-L-homoserine + L-Cysteine <=> L-Cystathionine + Succinate (R03260, EC 2.5.1.48). Catalysed by cystathionine gamma-synthase: B1A86_00008780, B1A86_00010385.
* Succinate <=> Succinyl-CoA. ATP + Succinate + CoA <=> ADP + Orthophosphate + Succinyl-CoA (R00405, EC 6.2.1.5). Catalysed by succinyl-CoA synthetase alpha subunit: sucD (B1A86_00001845); succinyl-CoA synthetase beta subunit: sucC (B1A86_00001840).
* Succinate <=> Fumarate. Quinone + Succinate <=> Hydroquinone + Fumarate (R02164, EC 1.3.5.1). Catalysed by succinate dehydrogenase flavoprotein subunit: B1A86_00002160; succinate dehydrogenase iron-sulfur subunit: B1A86_00002155; succinate dehydrogenase cytochrome b subunit: sdhC (B1A86_00002170); succinate dehydrogenase membrane anchor subunit: B1A86_00002165.
* Succinate <=> Succinyl-CoA. Succinyl-CoA + Acetate <=> Acetyl-CoA + Succinate (R10343, EC 2.8.3.18). Catalysed by succinyl-CoA:acetate CoA-transferase: B1A86_00007960.
* L-Threonine <=> Glycine. L-Threonine <=> Glycine + Acetaldehyde (R00751, EC 4.1.2.48). Catalysed by threonine aldolase: B1A86_00000240.
* L-Threonine <=> 2-Oxobutanoate. L-Threonine <=> 2-Oxobutanoate + Ammonia (R00996, EC 4.3.1.19). Catalysed by threonine dehydratase: B1A86_00002285.
* Fe-coproporphyrin III <=> Coproporphyrin III. Fe-coproporphyrin III + 2 H+ <=> Coproporphyrin III + Fe2+ (R11329, EC 4.99.1.9). Catalysed by protoporphyrin/coproporphyrin ferrochelatase: B1A86_00007630.
* Aminofructose 6-phosphate <=> Iminoerythrose 4-phosphate. Aminofructose 6-phosphate + D-Ribose 5-phosphate <=> Iminoerythrose 4-phosphate + Sedoheptulose 7-phosphate (R06590, EC 2.2.1.1). Catalysed by transketolase: B1A86_00005645.
* AMP <=> ADP. ATP + AMP <=> 2 ADP (R00127, EC 2.7.4.3). Catalysed by adenylate kinase: B1A86_00008475.
* IMP <=> 1-(5'-Phosphoribosyl)-5-formamido-4-imidazolecarboxamide. IMP + H2O <=> 1-(5'-Phosphoribosyl)-5-formamido-4-imidazolecarboxamide (R01127, EC 3.5.4.10). Catalysed by phosphoribosylaminoimidazolecarboxamide formyltransferase / IMP cyclohydrolase: purH (B1A86_00001990).
* IMP <=> Xanthosine 5'-phosphate. IMP + NAD+ + H2O <=> Xanthosine 5'-phosphate + NADH + H+ (R01130, EC 1.1.1.205). Catalysed by IMP dehydrogenase: B1A86_00008240, guaB (B1A86_00008245).
* Xanthosine 5'-phosphate <=> Xanthine. Xanthosine 5'-phosphate + Diphosphate <=> Xanthine + 5-Phospho-alpha-D-ribose 1-diphosphate (R02142, EC 2.4.2.8). Catalysed by hypoxanthine phosphoribosyltransferase: hpt (B1A86_00000355).
* Xanthosine 5'-phosphate <=> Xanthosine. Xanthosine 5'-phosphate + H2O <=> Xanthosine + Orthophosphate (R02719, EC 3.1.3.5). Catalysed by 5'-nucleotidase: B1A86_00001515, B1A86_00001520.
* Xanthosine <=> Xanthine. Xanthosine + H2O <=> Xanthine + D-Ribose (R02143, EC 3.2.2.1). Catalysed by purine nucleosidase: B1A86_00003215.
* Xanthosine <=> Xanthine. Xanthosine + Orthophosphate <=> Xanthine + alpha-D-Ribose 1-phosphate (R02297, EC 2.4.2.1). Catalysed by purine-nucleoside phosphorylase: B1A86_00002685.
* Sulfate <=> Adenylyl sulfate. ATP + Sulfate <=> Diphosphate + Adenylyl sulfate (R00529, EC 2.7.7.4). Catalysed by sulfate adenylyltransferase subunit 1: B1A86_00004935; sulfate adenylyltransferase subunit 2: cysD (B1A86_00004930).
* (S)-Lactate <=> Pyruvate. (S)-Lactate + NAD+ <=> Pyruvate + NADH + H+ (R00703, EC 1.1.1.27). Catalysed by L-lactate dehydrogenase: B1A86_00010635.
* Ethanol <=> Acetaldehyde. Ethanol + NAD+ <=> Acetaldehyde + NADH + H+ (R00754, EC 1.1.1.1). Catalysed by alcohol dehydrogenase, propanol-preferring: adhP (B1A86_00010600).
* 5-Phosphoribosylamine <=> 5-Phospho-alpha-D-ribose 1-diphosphate. 5-Phosphoribosylamine + Diphosphate + L-Glutamate <=> L-Glutamine + 5-Phospho-alpha-D-ribose 1-diphosphate + H2O (R01072, EC 2.4.2.14). Catalysed by amidophosphoribosyltransferase: B1A86_00009250.
* L-Leucine <=> 4-Methyl-2-oxopentanoate. L-Leucine + 2-Oxoglutarate <=> 4-Methyl-2-oxopentanoate + L-Glutamate (R01090, EC 2.6.1.42). Catalysed by branched-chain amino acid aminotransferase: B1A86_00004230.
* Butanoyl-CoA <=> Crotonoyl-CoA. Butanoyl-CoA + FAD <=> FADH2 + Crotonoyl-CoA (R01175, EC 1.3.3.6). Catalysed by acyl-CoA oxidase: B1A86_00005780.
* alpha-D-Glucose <=> beta-D-Glucose (R01602, EC 5.1.3.3). Catalysed by aldose 1-epimerase: B1A86_00002275.
* beta-D-Glucose <=> beta-D-Glucose 6-phosphate. Polyphosphate + beta-D-Glucose <=> Polyphosphate + beta-D-Glucose 6-phosphate (R02187, EC 2.7.1.63). Catalysed by polyphosphate glucokinase: B1A86_00006695.
* Apo-[acyl-carrier protein] <=> Acyl-carrier protein. CoA + Apo-[acyl-carrier protein] <=> Adenosine 3',5'-bisphosphate + Acyl-carrier protein (R01625, EC 2.7.8.7). Catalysed by holo-[acyl-carrier protein] synthase: B1A86_00008360.
* (S)-3-Hydroxybutanoyl-CoA <=> Acetoacetyl-CoA. (S)-3-Hydroxybutanoyl-CoA + NAD+ <=> Acetoacetyl-CoA + NADH + H+ (R01975, EC 1.1.1.35). Catalysed by 3-hydroxyacyl-CoA dehydrogenase / enoyl-CoA hydratase / 3-hydroxybutyryl-CoA epimerase: B1A86_00010200.
* alpha-D-Glucose <=> alpha-D-Glucose 6-phosphate. Polyphosphate + alpha-D-Glucose <=> Polyphosphate + alpha-D-Glucose 6-phosphate (R02189, EC 2.7.1.63). Catalysed by polyphosphate glucokinase: B1A86_00006695.
* N-Acetylornithine <=> N-Acetyl-L-glutamate 5-semialdehyde. N-Acetylornithine + 2-Oxoglutarate <=> N-Acetyl-L-glutamate 5-semialdehyde + L-Glutamate (R02283, EC 2.6.1.11). Catalysed by acetylornithine/N-succinyldiaminopimelate aminotransferase: B1A86_00007160.
* (R,R)-Butane-2,3-diol <=> (R)-Acetoin. (R,R)-Butane-2,3-diol + NAD+ <=> (R)-Acetoin + NADH + H+ (R02946, EC 1.1.1.4). Catalysed by (R,R)-butanediol dehydrogenase / meso-butanediol dehydrogenase / diacetyl reductase: B1A86_00003705.
* (S)-3-Hydroxybutanoyl-CoA <=> Crotonoyl-CoA. (S)-3-Hydroxybutanoyl-CoA <=> Crotonoyl-CoA + H2O (R03026, EC 4.2.1.150, 4.2.1.17). Catalysed by enoyl-CoA hydratase: B1A86_00001210; short-chain-enoyl-CoA hydratase: B1A86_00010045; 3-hydroxyacyl-CoA dehydrogenase / enoyl-CoA hydratase / 3-hydroxybutyryl-CoA epimerase: B1A86_00010200.
* (S)-2-Methylbutanoyl-CoA <=> 2-Methylbut-2-enoyl-CoA. (S)-2-Methylbutanoyl-CoA + Acceptor <=> 2-Methylbut-2-enoyl-CoA + Reduced acceptor (R03172, EC 1.3.8.5). Catalysed by short-chain 2-methylacyl-CoA dehydrogenase: B1A86_00003325.
* Links (S)-2-Methylbutanoyl-CoA and CoA. (S)-2-Methylbutanoyl-CoA + Enzyme N6-(dihydrolipoyl)lysine <=> CoA + [Dihydrolipoyllysine-residue (2-methylpropanoyl)transferase] S-(2-methylbutanoyl)dihydrolipoyllysine (R03174, EC 2.3.1.168). Catalysed by 2-oxoisovalerate dehydrogenase E2 component (dihydrolipoyl transacylase): B1A86_00003300, B1A86_00008880.
* 5-Phosphoribosylamine <=> 5'-Phosphoribosylglycinamide. ATP + 5-Phosphoribosylamine + Glycine <=> ADP + Orthophosphate + 5'-Phosphoribosylglycinamide (R04144, EC 6.3.4.13). Catalysed by phosphoribosylamine---glycine ligase: purD (B1A86_00009205).
* 5'-Phosphoribosylglycinamide <=> 5'-Phosphoribosyl-N-formylglycinamide. 10-Formyltetrahydrofolate + 5'-Phosphoribosylglycinamide <=> Tetrahydrofolate + 5'-Phosphoribosyl-N-formylglycinamide (R04325, EC 2.1.2.2). Catalysed by phosphoribosylglycinamide formyltransferase 1: B1A86_00001980.
* 5'-Phosphoribosyl-N-formylglycinamide <=> 2-(Formamido)-N1-(5'-phosphoribosyl)acetamidine. ATP + 5'-Phosphoribosyl-N-formylglycinamide + L-Glutamine + H2O <=> ADP + Orthophosphate + 2-(Formamido)-N1-(5'-phosphoribosyl)acetamidine + L-Glutamate (R04463, EC 6.3.5.3). Catalysed by phosphoribosylformylglycinamidine synthase subunit PurS: purS (B1A86_00001055); phosphoribosylformylglycinamidine synthase subunit PurQ / glutaminase: purQ; phosphoribosylformylglycinamidine synthase subunit PurL: purL (B1A86_00001045).
* 2-(Formamido)-N1-(5'-phosphoribosyl)acetamidine <=> Aminoimidazole ribotide. ATP + 2-(Formamido)-N1-(5'-phosphoribosyl)acetamidine <=> ADP + Orthophosphate + Aminoimidazole ribotide (R04208, EC 6.3.3.1). Catalysed by phosphoribosylformylglycinamidine cyclo-ligase: B1A86_00009255.
* Aminoimidazole ribotide <=> 5-Carboxyamino-1-(5-phospho-D-ribosyl)imidazole. ATP + Aminoimidazole ribotide + HCO3- <=> ADP + Orthophosphate + 5-Carboxyamino-1-(5-phospho-D-ribosyl)imidazole (R07404, EC 6.3.4.18). Catalysed by 5-(carboxyamino)imidazole ribonucleotide synthase: B1A86_00002375.
* 5-Carboxyamino-1-(5-phospho-D-ribosyl)imidazole <=> 1-(5-Phospho-D-ribosyl)-5-amino-4-imidazolecarboxylate (R07405, EC 5.4.99.18). Catalysed by 5-(carboxyamino)imidazole ribonucleotide mutase: purE (B1A86_00002370).
* 1-(5-Phospho-D-ribosyl)-5-amino-4-imidazolecarboxylate <=> 1-(5'-Phosphoribosyl)-5-amino-4-(N-succinocarboxamide)-imidazole. ATP + 1-(5-Phospho-D-ribosyl)-5-amino-4-imidazolecarboxylate + L-Aspartate <=> ADP + Orthophosphate + 1-(5'-Phosphoribosyl)-5-amino-4-(N-succinocarboxamide)-imidazole (R04591, EC 6.3.2.6). Catalysed by phosphoribosylaminoimidazole-succinocarboxamide synthase: B1A86_00009200.
* 1-(5'-Phosphoribosyl)-5-amino-4-(N-succinocarboxamide)-imidazole <=> 1-(5'-Phosphoribosyl)-5-amino-4-imidazolecarboxamide. 1-(5'-Phosphoribosyl)-5-amino-4-(N-succinocarboxamide)-imidazole <=> Fumarate + 1-(5'-Phosphoribosyl)-5-amino-4-imidazolecarboxamide (R04559, EC 4.3.2.2). Catalysed by adenylosuccinate lyase: purB (B1A86_00010125).
* 1-(5'-Phosphoribosyl)-5-amino-4-imidazolecarboxamide <=> 1-(5'-Phosphoribosyl)-5-formamido-4-imidazolecarboxamide. 10-Formyltetrahydrofolate + 1-(5'-Phosphoribosyl)-5-amino-4-imidazolecarboxamide <=> Tetrahydrofolate + 1-(5'-Phosphoribosyl)-5-formamido-4-imidazolecarboxamide (R04560, EC 2.1.2.3). Catalysed by phosphoribosylaminoimidazolecarboxamide formyltransferase / IMP cyclohydrolase: purH.
* (2S,3S)-3-Hydroxy-2-methylbutanoyl-CoA <=> 2-Methylacetoacetyl-CoA. (2S,3S)-3-Hydroxy-2-methylbutanoyl-CoA + NAD+ <=> 2-Methylacetoacetyl-CoA + NADH + H+ (R04203, EC 1.1.1.35). Catalysed by 3-hydroxyacyl-CoA dehydrogenase / enoyl-CoA hydratase / 3-hydroxybutyryl-CoA epimerase: B1A86_00010200.
* (2S,3S)-3-Hydroxy-2-methylbutanoyl-CoA <=> 2-Methylbut-2-enoyl-CoA. (2S,3S)-3-Hydroxy-2-methylbutanoyl-CoA <=> 2-Methylbut-2-enoyl-CoA + H2O (R04204, EC 4.2.1.17). Catalysed by enoyl-CoA hydratase: B1A86_00001210; 3-hydroxyacyl-CoA dehydrogenase / enoyl-CoA hydratase / 3-hydroxybutyryl-CoA epimerase: B1A86_00010200.
* 2-Octaprenyl-6-methoxy-1,4-benzoquinone <=> 2-Octaprenyl-3-methyl-6-methoxy-1,4-benzoquinone. 2-Octaprenyl-6-methoxy-1,4-benzoquinone + S-Adenosyl-L-methionine <=> 2-Octaprenyl-3-methyl-6-methoxy-1,4-benzoquinone + S-Adenosyl-L-homocysteine (R04990). Catalysed by demethylmenaquinone methyltransferase / 2-methoxy-6-polyprenyl-1,4-benzoquinol methylase: B1A86_00010835.
* meso-2,3-Butanediol <=> (S)-Acetoin. meso-2,3-Butanediol + NAD+ <=> (S)-Acetoin + NADH + H+ (R10504, EC 1.1.1.-). Catalysed by (R,R)-butanediol dehydrogenase / meso-butanediol dehydrogenase / diacetyl reductase: B1A86_00003705.
* Very-long-chain acyl-CoA <=> Very-long-chain alpha-carboxyacyl-CoA. ATP + Very-long-chain acyl-CoA + HCO3- <=> ADP + Orthophosphate + Very-long-chain alpha-carboxyacyl-CoA (R13256, EC 6.4.1.-). Catalysed by acetyl-CoA/propionyl-CoA/long-chain acyl-CoA carboxylase, biotin carboxylase, biotin carboxyl carrier protein: B1A86_00002700, B1A86_00009545; propionyl-CoA/long-chain acyl-CoA carboxylase carboxyl transferase subunit: B1A86_00002720.
* UDP-glucose <=> D-Glucose 1-phosphate. UTP + D-Glucose 1-phosphate <=> Diphosphate + UDP-glucose (R00289, EC 2.7.7.9). Catalysed by UTP--glucose-1-phosphate uridylyltransferase: galU (B1A86_00004365).
* D-Fructose <=> D-Fructose 6-phosphate. ATP + D-Fructose <=> ADP + D-Fructose 6-phosphate (R00760, EC 2.7.1.4). Catalysed by fructokinase: B1A86_00000210.
* Sucrose <=> D-Fructose. Sucrose + H2O <=> D-Fructose + D-Glucose (R00801, EC 3.2.1.20). Catalysed by alpha-glucosidase: B1A86_00000670.
* (S)-3-Methyl-2-oxopentanoic acid + Enzyme N6-(lipoyl)lysine <=> [Dihydrolipoyllysine-residue (2-methylpropanoyl)transferase] S-(2-methylbutanoyl)dihydrolipoyllysine + CO2 (R04225, EC 1.2.4.4). Catalysed by 2-oxoisovalerate dehydrogenase E1 component subunit alpha: pdhA (B1A86_00003290), B1A86_00008890; 2-oxoisovalerate dehydrogenase E1 component subunit beta: B1A86_00003295, B1A86_00008885.
* Prephytoene diphosphate <=> all-trans-Phytoene + Diphosphate (R07270, EC 2.5.1.32). Catalysed by 15-cis-phytoene synthase: B1A86_00010490.
* Enzyme N6-(dihydrolipoyl)lysine + NAD+ <=> Enzyme N6-(lipoyl)lysine + NADH + H+ (R07618, EC 1.8.1.4). Catalysed by dihydrolipoyl dehydrogenase: lpdA.

Modules complete in this genome:
* Valine/isoleucine biosynthesis, pyruvate => valine / 2-oxobutanoate => isoleucine (M00019)
* Cysteine biosynthesis, serine => cysteine (M00021)
* C10-C20 isoprenoid biosynthesis, bacteria (M00364)
* C10-C20 isoprenoid biosynthesis, archaea (M00365)
* Histidine biosynthesis, PRPP => histidine (M00026)
* Glyoxylate cycle (M00012)
* Threonine biosynthesis, aspartate => homoserine => threonine (M00018)
* C5 isoprenoid biosynthesis, non-mevalonate pathway (M00096)
* Leucine biosynthesis, 2-oxoisovalerate => 2-oxoisocaproate (M00432)
* Siroheme biosynthesis, glutamyl-tRNA => siroheme (M00846)
* dTDP-L-Rha biosynthesis, Glc-1P => dTDP-L-Rha (M00793)
